A KEGG organism pathway
Organism: Pengzhenrongella phosphoraccumulans (Prokaryotes > Bacteria > Actinomycetota > Pengzhenrongella) (part 4 of 6)
The steps and any description are KEGG's general ones. This genome's genes are matched to them by orthology.

## Further reactions
(R)-3-Hydroxybutanoyl-CoA <=> Crotonoyl-CoA. (R)-3-Hydroxybutanoyl-CoA <=> Crotonoyl-CoA + H2O (R03027, EC 4.2.1.55). Catalysed by 3-hydroxybutyryl-CoA dehydratase: VTA80_04310.
2-Oxoglutarate <=> L-Glutamate. L-Glutamate + NADP+ + H2O <=> 2-Oxoglutarate + Ammonia + NADPH + H+ (R00248, EC 1.4.1.13, 1.4.1.3, 1.4.1.4). Catalysed by glutamate dehydrogenase (NAD(P)+): VTA80_13905; glutamate dehydrogenase (NADP+): gdhA (VTA80_11225); glutamate synthase (NADPH) large chain: gltB (VTA80_18630); glutamate synthase (NADPH) small chain: VTA80_18635, VTA80_18875.
D-Erythrose 4-phosphate + Glycerone phosphate <=> Sedoheptulose 1,7-bisphosphate. Sedoheptulose 1,7-bisphosphate <=> Glycerone phosphate + D-Erythrose 4-phosphate (R01829, EC 4.1.2.13). Catalysed by fructose-bisphosphate aldolase, class II: fbaA, VTA80_13535.
5'-Methylthioadenosine <=> 5-Methylthio-D-ribose. 5'-Methylthioadenosine + H2O <=> Adenine + 5-Methylthio-D-ribose (R01401, EC 3.2.2.9). Catalysed by adenosylhomocysteine nucleosidase: mtnN.
5-Methylthio-D-ribose <=> S-Methyl-5-thio-D-ribose 1-phosphate. ATP + 5-Methylthio-D-ribose <=> ADP + S-Methyl-5-thio-D-ribose 1-phosphate (R04143, EC 2.7.1.100). Catalysed by 5-methylthioribose kinase: mtnK (VTA80_08955), mtnK (VTA80_14810).
5'-Methylthioadenosine <=> S-Methyl-5-thio-D-ribose 1-phosphate. 5'-Methylthioadenosine + Orthophosphate <=> Adenine + S-Methyl-5-thio-D-ribose 1-phosphate (R01402, EC 2.4.2.28). Catalysed by 5'-methylthioadenosine phosphorylase: VTA80_14780, VTA80_19670; purine-nucleoside/S-methyl-5'-thioadenosine phosphorylase / adenosine deaminase: VTA80_17855.
Dolichyl phosphate D-mannose + [Protein]-L-serine <=> (Man)1 (Ser/Thr)1. Dolichyl phosphate D-mannose + [Protein]-L-serine <=> Dolichyl phosphate + G13027 (R07620, EC 2.4.1.109). Catalysed by dolichyl-phosphate-mannose-protein mannosyltransferase: VTA80_05750.
5-Aminopentanoate <=> 5-Oxopentanoate. 5-Aminopentanoate + 2-Oxoglutarate <=> 5-Oxopentanoate + L-Glutamate (R02274, EC 2.6.1.48). Catalysed by 4-aminobutyrate aminotransferase / (S)-3-amino-2-methylpropionate transaminase / 5-aminovalerate transaminase: gabT.
5-Oxopentanoate <=> Glutarate. 5-Oxopentanoate + NAD+ + H2O <=> Glutarate + NADH + H+ (R02401, EC 1.2.1.20). Catalysed by succinate-semialdehyde dehydrogenase / glutarate-semialdehyde dehydrogenase: VTA80_09740, VTA80_12645, VTA80_17510.
(S)-2-Hydroxyglutarate <=> 2-Oxoglutarate. (S)-2-Hydroxyglutarate + Quinone <=> 2-Oxoglutarate + Hydroquinone (R12217, EC 1.1.5.13). Catalysed by (S)-2-hydroxyglutarate dehydrogenase: lhgO (VTA80_14155).
L-2-Aminoadipate <=> 2-Oxoadipate. L-2-Aminoadipate + 2-Oxoglutarate <=> 2-Oxoadipate + L-Glutamate (R01939, EC 2.6.1.39). Catalysed by 2-aminoadipate transaminase: VTA80_09265.
D-Glycerate <=> 2-Phospho-D-glycerate. D-Glycerate + ATP <=> 2-Phospho-D-glycerate + ADP (R08572, EC 2.7.1.165). Catalysed by glycerate 2-kinase: VTA80_02575.
UDP-N-acetyl-alpha-D-glucosamine <=> UDP-3-O-(3-hydroxytetradecanoyl)-N-acetylglucosamine. (3R)-3-Hydroxytetradecanoyl-[acyl-carrier protein] + UDP-N-acetyl-alpha-D-glucosamine <=> Acyl-carrier protein + UDP-3-O-(3-hydroxytetradecanoyl)-N-acetylglucosamine (R04567, EC 2.3.1.129). Catalysed by UDP-N-acetylglucosamine acyltransferase: VTA80_14195.
2-Phosphoglycolate <=> Glycolate. 2-Phosphoglycolate + H2O <=> Glycolate + Orthophosphate (R01334, EC 3.1.3.18). Catalysed by phosphoglycolate phosphatase: VTA80_17725.
Glyoxylate + L-Glutamate <=> 2-Oxoglutarate + Glycine. Glycine + 2-Oxoglutarate <=> Glyoxylate + L-Glutamate (R00372, EC 2.6.1.-). Catalysed by 2-aminoadipate transaminase: VTA80_09265.
Glyoxylate <=> Glycine. L-Alanine + Glyoxylate <=> Pyruvate + Glycine (R00369, EC 2.6.1.-). Catalysed by 2-aminoadipate transaminase: VTA80_09265.
Malonyl-[acp] methyl ester <=> 3-Ketoglutaryl-[acp] methyl ester. Malonyl-[acp] methyl ester + Malonyl-[acyl-carrier protein] <=> 3-Ketoglutaryl-[acp] methyl ester + CO2 + Acyl-carrier protein (R10115, EC 2.3.1.179). Catalysed by 3-oxoacyl-[acyl-carrier-protein] synthase II: VTA80_03350.
3-Ketoglutaryl-[acp] methyl ester <=> 3-Hydroxyglutaryl-[acp] methyl ester. 3-Ketoglutaryl-[acp] methyl ester + NADPH + H+ <=> 3-Hydroxyglutaryl-[acp] methyl ester + NADP+ (R10116, EC 1.1.1.100). Catalysed by 3-oxoacyl-[acyl-carrier protein] reductase: fabG, VTA80_04335, VTA80_07835.
Glutaryl-[acp] methyl ester <=> 3-Ketopimeloyl-[acp] methyl ester. Glutaryl-[acp] methyl ester + Malonyl-[acyl-carrier protein] <=> 3-Ketopimeloyl-[acp] methyl ester + CO2 + Acyl-carrier protein (R10119, EC 2.3.1.179). Catalysed by 3-oxoacyl-[acyl-carrier-protein] synthase II: VTA80_03350.
3-Ketopimeloyl-[acp] methyl ester <=> 3-Hydroxypimeloyl-[acp] methyl ester. 3-Ketopimeloyl-[acp] methyl ester + NADPH + H+ <=> 3-Hydroxypimeloyl-[acp] methyl ester + NADP+ (R10120, EC 1.1.1.100). Catalysed by 3-oxoacyl-[acyl-carrier protein] reductase: fabG, VTA80_04335, VTA80_07835.
Thiamin monophosphate <=> Thiamin diphosphate. ATP + Thiamin monophosphate <=> ADP + Thiamin diphosphate (R00617, EC 2.7.4.16). Catalysed by thiamine-monophosphate kinase: VTA80_03855.
2-Methoxy-6-all-trans-polyprenyl-1,4-benzoquinol <=> 5-Methoxy-2-methyl-3-(all-trans-polyprenyl)benzene-1,4-diol. S-Adenosyl-L-methionine + 2-Methoxy-6-all-trans-polyprenyl-1,4-benzoquinol <=> S-Adenosyl-L-homocysteine + 5-Methoxy-2-methyl-3-(all-trans-polyprenyl)benzene-1,4-diol (R09737, EC 2.1.1.201). Catalysed by demethylmenaquinone methyltransferase / 2-methoxy-6-polyprenyl-1,4-benzoquinol methylase: VTA80_11680.
UDP-glucose <=> UDP-glucuronate. UDP-glucose + H2O + 2 NAD+ <=> UDP-glucuronate + 2 NADH + 2 H+ (R00286, EC 1.1.1.22). Catalysed by UDPglucose 6-dehydrogenase: VTA80_06085, VTA80_06090.
D-Xylulose <=> D-Xylulose 5-phosphate. ATP + D-Xylulose <=> ADP + D-Xylulose 5-phosphate (R01639, EC 2.7.1.17). Catalysed by xylulokinase: xylB (VTA80_06820), xylB (VTA80_15320).
Cob(II)yrinate a,c diamide <=> Adenosyl cobyrinate a,c diamide. 2 ATP + 2 Cob(II)yrinate a,c diamide + [Reduced NADPH---hemoprotein reductase] <=> 2 Triphosphate + 2 Adenosyl cobyrinate a,c diamide + [Oxidized NADPH---hemoprotein reductase] (R12184, EC 2.5.1.17). Catalysed by cob(I)alamin adenosyltransferase: VTA80_20575.
N1-(5-Phospho-alpha-D-ribosyl)-5,6-dimethylbenzimidazole <=> alpha-Ribazole. N1-(5-Phospho-alpha-D-ribosyl)-5,6-dimethylbenzimidazole + H2O <=> alpha-Ribazole + Orthophosphate (R04594, EC 3.1.3.73). Catalysed by ribonuclease H / adenosylcobalamin/alpha-ribazole phosphatase: VTA80_03280.
trans-Cinnamate <=> cis-3-(3-Carboxyethenyl)-3,5-cyclohexadiene-1,2-diol. trans-Cinnamate + Oxygen + NADH + H+ <=> cis-3-(3-Carboxyethenyl)-3,5-cyclohexadiene-1,2-diol + NAD+ (R06783, EC 1.14.12.19). Catalysed by 3-phenylpropionate/trans-cinnamate dioxygenase ferredoxin reductase component: VTA80_03045, VTA80_08365, VTA80_12855; 3-phenylpropionate/trans-cinnamate dioxygenase ferredoxin component: VTA80_18245.
2-(1,2-Epoxy-1,2-dihydrophenyl)acetyl-CoA <=> 2-Oxepin-2(3H)-ylideneacetyl-CoA (R09837, EC 5.3.3.18). Catalysed by 2-(1,2-epoxy-1,2-dihydrophenyl)acetyl-CoA isomerase: VTA80_20360.
3-Oxo-5,6-dehydrosuberyl-CoA <=> 5-Carboxy-2-pentenoyl-CoA. 3-Oxo-5,6-dehydrosuberyl-CoA + CoA <=> 5-Carboxy-2-pentenoyl-CoA + Acetyl-CoA (R09839, EC 2.3.1.223). Catalysed by 2-(1,2-epoxy-1,2-dihydrophenyl)acetyl-CoA isomerase: VTA80_20360.
(3S)-3-Hydroxyadipyl-CoA <=> 3-Oxoadipyl-CoA. (3S)-3-Hydroxyadipyl-CoA + NAD+ <=> 3-Oxoadipyl-CoA + NADH + H+ (R06941, EC 1.1.1.157). Catalysed by 3-hydroxybutyryl-CoA dehydrogenase: VTA80_13245.
3-Oxoadipyl-CoA <=> Succinyl-CoA. Succinyl-CoA + Acetyl-CoA <=> CoA + 3-Oxoadipyl-CoA (R00829, EC 2.3.1.16). Catalysed by acetyl-CoA acyltransferase: VTA80_02195.
L-Leucine <=> 4-Methyl-2-oxopentanoate. L-Leucine + 2-Oxoglutarate <=> 4-Methyl-2-oxopentanoate + L-Glutamate (R01090, EC 2.6.1.42). Catalysed by branched-chain amino acid aminotransferase: VTA80_04050, VTA80_19900.
4-Methyl-2-oxopentanoate + Thiamin diphosphate <=> 3-Methyl-1-hydroxybutyl-ThPP + CO2 (R07601, EC 1.2.4.4). Catalysed by 2-oxoisovalerate dehydrogenase E1 component subunit alpha: pdhA (VTA80_09535); 2-oxoisovalerate dehydrogenase E1 component subunit beta: VTA80_09540.
3-Methyl-1-hydroxybutyl-ThPP + Enzyme N6-(lipoyl)lysine <=> [Dihydrolipoyllysine-residue (2-methylpropanoyl)transferase] S-(3-methylbutanoyl)dihydrolipoyllysine + Thiamin diphosphate (R07602, EC 1.2.4.4). Catalysed by 2-oxoisovalerate dehydrogenase E1 component subunit alpha: pdhA; 2-oxoisovalerate dehydrogenase E1 component subunit beta: VTA80_09540.
[Dihydrolipoyllysine-residue (2-methylpropanoyl)transferase] S-(3-methylbutanoyl)dihydrolipoyllysine <=> 3-Methylbutanoyl-CoA + Enzyme N6-(dihydrolipoyl)lysine. 3-Methylbutanoyl-CoA + Enzyme N6-(dihydrolipoyl)lysine <=> CoA + [Dihydrolipoyllysine-residue (2-methylpropanoyl)transferase] S-(3-methylbutanoyl)dihydrolipoyllysine (R04097, EC 2.3.1.168). Catalysed by 2-oxoisovalerate dehydrogenase E2 component (dihydrolipoyl transacylase): VTA80_09545.
Oxaloacetate <=> L-Aspartate. L-Aspartate + 2-Oxoglutarate <=> Oxaloacetate + L-Glutamate (R00355, EC 2.6.1.1). Catalysed by aspartate aminotransferase: VTA80_12250.
Coenzyme M 7-mercaptoheptanoylthreonine-phosphate heterodisulfide <=> Coenzyme B + Coenzyme M. Coenzyme B + Coenzyme M + 2 Reduced ferredoxin + 2 H+ <=> Coenzyme M 7-mercaptoheptanoylthreonine-phosphate heterodisulfide + 2 Oxidized ferredoxin + 2 Hydrogen (R11943, EC 1.8.98.5). Catalysed by F420-non-reducing hydrogenase iron-sulfur subunit: VTA80_22510.
Coenzyme M 7-mercaptoheptanoylthreonine-phosphate heterodisulfide <=> Coenzyme B + Coenzyme M. Coenzyme B + Coenzyme M + 2 Reduced ferredoxin + 2 CO2 + 2 H+ <=> Coenzyme M 7-mercaptoheptanoylthreonine-phosphate heterodisulfide + 2 Oxidized ferredoxin + 2 Formate (R11944, EC 1.8.98.6). Catalysed by F420-non-reducing hydrogenase iron-sulfur subunit: VTA80_22510.
(6Z,9Z,12Z,15Z,18Z,21Z)-Tetracosahexaenoyl-CoA => (2E,6Z,9Z,12Z,15Z,18Z,21Z)-Tetracosaheptaenoyl-CoA. (6Z,9Z,12Z,15Z,18Z,21Z)-Tetracosahexaenoyl-CoA + Oxygen <=> (2E,6Z,9Z,12Z,15Z,18Z,21Z)-Tetracosaheptaenoyl-CoA + Hydrogen peroxide (R07934, EC 1.3.3.6). Catalysed by acyl-CoA oxidase: VTA80_07820.
(6Z,9Z,12Z,15Z,18Z)-Tetracosapentaenoyl-CoA => (2E,6Z,9Z,12Z,15Z,18Z)-Tetracosahexaenoyl-CoA. (6Z,9Z,12Z,15Z,18Z)-Tetracosapentaenoyl-CoA + Oxygen <=> (2E,6Z,9Z,12Z,15Z,18Z)-Tetracosahexaenoyl-CoA + Hydrogen peroxide (R07950, EC 1.3.3.6). Catalysed by acyl-CoA oxidase: VTA80_07820.
Anthraniloyl-CoA <=> 2-Methylquinolin-4-ol. Anthraniloyl-CoA + 2 Malonyl-CoA <=> 2-Methylquinolin-4-ol + 3 CO2 + 3 CoA (R12049, EC 2.3.1.-). Catalysed by acyl carrier protein: VTA80_03345.
Indoleglycerol phosphate <=> Indole. Indoleglycerol phosphate <=> Indole + D-Glyceraldehyde 3-phosphate (R02340, EC 4.2.1.20). Catalysed by tryptophan synthase alpha chain: trpA; tryptophan synthase beta chain: trpB.
Acetate <=> Acetyl-CoA. ATP + Acetate + CoA <=> AMP + Diphosphate + Acetyl-CoA (R00235, EC 6.2.1.1). Catalysed by acetyl-CoA synthetase: acs (VTA80_07440).
10-Formyltetrahydrofolate <=> 5,10-Methenyltetrahydrofolate. 5,10-Methenyltetrahydrofolate + H2O <=> 10-Formyltetrahydrofolate + H+ (R01655, EC 3.5.4.9). Catalysed by methylenetetrahydrofolate dehydrogenase (NADP+) / methenyltetrahydrofolate cyclohydrolase: VTA80_12920.
5,10-Methenyltetrahydrofolate <=> 5,10-Methylenetetrahydrofolate. 5,10-Methylenetetrahydrofolate + NADP+ <=> 5,10-Methenyltetrahydrofolate + NADPH (R01220, EC 1.5.1.5). Catalysed by methylenetetrahydrofolate dehydrogenase (NADP+) / methenyltetrahydrofolate cyclohydrolase: VTA80_12920.
5,10-Methylenetetrahydrofolate <=> 5-Methyltetrahydrofolate. 5-Methyltetrahydrofolate + NAD+ <=> 5,10-Methylenetetrahydrofolate + NADH + H+ (R07168, EC 1.5.1.54). Catalysed by methylenetetrahydrofolate reductase (NADH): VTA80_08435.
2-Oxo-3-hydroxy-4-phosphobutanoate <=> O-Phospho-4-hydroxy-L-threonine. O-Phospho-4-hydroxy-L-threonine + 2-Oxoglutarate <=> 2-Oxo-3-hydroxy-4-phosphobutanoate + L-Glutamate (R05085, EC 2.6.1.52). Catalysed by phosphoserine aminotransferase: serC.
Pyridoxine phosphate <=> Pyridoxal phosphate. Pyridoxine phosphate + Oxygen <=> Hydrogen peroxide + Pyridoxal phosphate (R00278, EC 1.4.3.5). Catalysed by pyridoxamine 5'-phosphate oxidase: VTA80_03945.
Thiamin monophosphate <=> Thiamine. Thiamin monophosphate + H2O <=> Thiamine + Orthophosphate (R02135, EC 3.1.3.100). Catalysed by ribosome biogenesis GTPase / thiamine phosphate phosphatase: rsgA (VTA80_14575).
2-trans,6-trans-Farnesal <=> Farnesoic acid. 2-trans,6-trans-Farnesal + NAD+ + H2O <=> Farnesoic acid + NADH + H+ (R08146, EC 1.2.1.3). Catalysed by aldehyde dehydrogenase (NAD+): VTA80_03035, VTA80_20160.
L-Threonine <=> 2-Oxobutanoate. L-Threonine <=> 2-Oxobutanoate + Ammonia (R00996, EC 4.3.1.19). Catalysed by threonine dehydratase: ilvA (VTA80_05360).
(Gal)1 (GlcNAc)2 (S)1 <=> (Gal)1 (GlcNAc)1 (S)1. G13074 + H2O <=> G01391 + N-Acetyl-D-glucosamine (R07809, EC 3.2.1.52). Catalysed by hexosaminidase: VTA80_05755.
(Gal)1 (GlcNAc)2 (S)2 <=> (Gal)1 (GlcNAc)1 (S)1. G13073 + H2O <=> G01391 + N-Acetyl-D-glucosamine 6-sulfate (R07810, EC 3.2.1.52). Catalysed by hexosaminidase: VTA80_05755.
Very-long-chain acyl-CoA <=> Very-long-chain alpha-carboxyacyl-CoA. ATP + Very-long-chain acyl-CoA + HCO3- <=> ADP + Orthophosphate + Very-long-chain alpha-carboxyacyl-CoA (R13256, EC 6.4.1.-). Catalysed by acetyl-CoA/propionyl-CoA/long-chain acyl-CoA carboxylase, biotin carboxylase, biotin carboxyl carrier protein: VTA80_04875; propionyl-CoA/long-chain acyl-CoA carboxylase carboxyl transferase subunit: VTA80_04845.
(2R)-3-Sulfolactate <=> 3-Sulfopyruvate. (2R)-3-Sulfolactate + NAD+ <=> 3-Sulfopyruvate + NADH + H+ (R07136, EC 1.1.1.37). Catalysed by malate dehydrogenase: VTA80_12875, VTA80_21995.
Propanoyl-CoA <=> Propenoyl-CoA. Electron-transferring flavoprotein + Propanoyl-CoA <=> Reduced electron-transferring flavoprotein + Propenoyl-CoA (R04432, EC 1.3.8.1). Catalysed by butyryl-CoA dehydrogenase: VTA80_04315.
Propanoyl-CoA <=> Propenoyl-CoA. Propanoyl-CoA + Oxygen <=> Propenoyl-CoA + Hydrogen peroxide (R12356, EC 1.3.3.6). Catalysed by acyl-CoA oxidase: VTA80_07820.
3-Oxopropanoate <=> Acetyl-CoA. 3-Oxopropanoate + CoA + NAD+ <=> Acetyl-CoA + CO2 + NADH + H+ (R00705, EC 1.2.1.18, 1.2.1.27). Catalysed by malonate-semialdehyde dehydrogenase (acetylating) / methylmalonate-semialdehyde dehydrogenase: VTA80_17035.
3-Oxopropanoate <=> Acetyl-CoA. 3-Oxopropanoate + CoA + NADP+ <=> Acetyl-CoA + CO2 + NADPH + H+ (R00706, EC 1.2.1.18). Catalysed by malonate-semialdehyde dehydrogenase (acetylating) / methylmalonate-semialdehyde dehydrogenase: VTA80_17035.
2-Hydroxy-5-carboxymethylmuconate semialdehyde <=> 5-Carboxymethyl-2-hydroxymuconate. 2-Hydroxy-5-carboxymethylmuconate semialdehyde + NAD+ + H2O <=> 5-Carboxymethyl-2-hydroxymuconate + NADH + H+ (R04418, EC 1.1.1.312). Catalysed by 2-hydroxy-4-carboxymuconate semialdehyde hemiacetal dehydrogenase: VTA80_03095.
L-Ribulose 5-phosphate <=> D-Xylulose 5-phosphate (R05850, EC 5.1.3.4). Catalysed by L-ribulose-5-phosphate 4-epimerase: VTA80_11515.
L-Serine <=> Pyruvate. L-Serine <=> Pyruvate + Ammonia (R00220, EC 4.3.1.19). Catalysed by threonine dehydratase: ilvA.
3-Aminopropanal <=> beta-Alanine. 3-Aminopropanal + NAD+ + H2O <=> beta-Alanine + NADH + H+ (R00904, EC 1.2.1.3). Catalysed by aldehyde dehydrogenase (NAD+): VTA80_03035, VTA80_20160.
L-Glutamate + L-Cysteine <=> gamma-L-Glutamyl-L-cysteine. ATP + L-Glutamate + L-Cysteine <=> ADP + Orthophosphate + gamma-L-Glutamyl-L-cysteine (R00894, EC 6.3.2.2). Catalysed by glutamate---cysteine ligase / carboxylate-amine ligase: VTA80_12580.
Decaprenol phosphate + UDP-N-acetyl-D-glucosamine <=> GlcNAc-pyrophosphoryldecaprenol. UDP-N-acetyl-D-glucosamine + Decaprenol phosphate <=> UMP + GlcNAc-pyrophosphoryldecaprenol (R12075, EC 2.7.8.35). Catalysed by UDP-GlcNAc:undecaprenyl-phosphate/decaprenyl-phosphate GlcNAc-1-phosphate transferase: VTA80_04545.
L-Serine + L-Homocysteine <=> L-Cystathionine. L-Serine + L-Homocysteine <=> L-Cystathionine + H2O (R01290, EC 4.2.1.22). Catalysed by cystathionine beta-synthase: VTA80_05400.
1D-myo-Inositol 3-phosphate <=> myo-Inositol. 1D-myo-Inositol 3-phosphate + H2O <=> myo-Inositol + Orthophosphate (R01187, EC 3.1.3.25). Catalysed by myo-inositol-1(or 4)-monophosphatase: VTA80_02345.
N4-Acetylaminobutanal <=> 4-Acetamidobutanoate. N4-Acetylaminobutanal + NAD+ + H2O <=> 4-Acetamidobutanoate + NADH + H+ (R05050, EC 1.2.1.3). Catalysed by aldehyde dehydrogenase (NAD+): VTA80_03035, VTA80_20160.
1-Acyl-sn-glycerol 3-phosphate <=> Phosphatidate. Phosphatidate + CoA <=> 1-Acyl-sn-glycerol 3-phosphate + Acyl-CoA (R02241, EC 2.3.1.51). Catalysed by 1-acyl-sn-glycerol-3-phosphate acyltransferase: VTA80_00560, VTA80_02470.
1,2-Diacyl-sn-glycerol <=> Triacylglycerol. Triacylglycerol + CoA <=> 1,2-Diacyl-sn-glycerol + Acyl-CoA (R02251, EC 2.3.1.20). Catalysed by wax synthase / diacylglycerol O-acyltransferase: VTA80_21495.
2,5-Dioxopentanoate <=> 2-Oxoglutarate. 2,5-Dioxopentanoate + NADP+ + H2O <=> 2-Oxoglutarate + NADPH + H+ (R00264, EC 1.2.1.3). Catalysed by aldehyde dehydrogenase (NAD+): VTA80_03035, VTA80_20160.
(3S,4R)-Tetrahydrodaidzein <=> Equol (R13057). Catalysed by tetrahydrodaidzein reductase: VTA80_09775.
delta-Carotene <=> alpha-Carotene (R06962, EC 5.5.1.19). Catalysed by lycopene beta-cyclase: VTA80_11965.
Fe-coproporphyrin III <=> Heme. Fe-coproporphyrin III + 2 S-Adenosyl-L-methionine <=> Heme + 2 CO2 + 2 5'-Deoxyadenosine + 2 L-Methionine (R12002, EC 1.3.98.6). Catalysed by AdoMet-dependent heme synthase: VTA80_01735, VTA80_03260.
L-Arogenate <=> L-Phenylalanine. L-Arogenate <=> L-Phenylalanine + H2O + CO2 (R00691, EC 4.2.1.51). Catalysed by prephenate dehydratase: pheA.
Nitrate <=> Nitrite. Nitrate + Hydroquinone <=> Nitrite + Quinone + H2O (R09497, EC 1.7.5.1). Catalysed by nitrate reductase / nitrite oxidoreductase, alpha subunit: VTA80_03205; nitrate reductase / nitrite oxidoreductase, beta subunit: narH; nitrate reductase gamma subunit: narI.
Hexadecanoic acid <=> Palmitoyl-CoA. ATP + Hexadecanoic acid + CoA <=> AMP + Palmitoyl-CoA + Diphosphate (R01280, EC 6.2.1.3). Catalysed by long-chain-fatty-acid---CoA ligase: VTA80_02485, VTA80_15525, VTA80_16950, VTA80_17715, VTA80_19055.
Ubiquinone + NADH + H+ => Ubiquinol + NAD+. Ubiquinone + NADH + H+ + 4 H+ <=> Ubiquinol + NAD+ + 4 H+ (R11945, EC 7.1.1.2). Catalysed by NADH-quinone oxidoreductase subunit E: nuoE (VTA80_11710); NADH-quinone oxidoreductase subunit F: nuoF (VTA80_11715); NADH-quinone oxidoreductase subunit G: VTA80_11720; NADH-quinone oxidoreductase subunit H: nuoH (VTA80_11725); NADH-quinone oxidoreductase subunit I: nuoI (VTA80_11730); NADH-quinone oxidoreductase subunit J: VTA80_11735; NADH-quinone oxidoreductase subunit K: nuoK (VTA80_11740); NADH-quinone oxidoreductase subunit L: nuoL (VTA80_11745); NADH-quinone oxidoreductase subunit M: VTA80_11750; NADH-quinone oxidoreductase subunit N: nuoN (VTA80_11755).
D-Ribose 5-phosphate <=> 5-Phospho-alpha-D-ribose 1-diphosphate. ATP + D-Ribose 5-phosphate <=> AMP + 5-Phospho-alpha-D-ribose 1-diphosphate (R01049, EC 2.7.6.1). Catalysed by ribose-phosphate pyrophosphokinase: VTA80_05655.
D-Ribose 5-phosphate + D-Glyceraldehyde 3-phosphate + L-Glutamine <=> Pyridoxal phosphate. D-Ribose 5-phosphate + D-Glyceraldehyde 3-phosphate + L-Glutamine <=> Pyridoxal phosphate + L-Glutamate + 3 H2O + Orthophosphate (R10089, EC 4.3.3.6). Catalysed by pyridoxal 5'-phosphate synthase pdxS subunit: pdxS (VTA80_19945).
2-Oxoadipate <=> Glutaryl-CoA. 2-Oxoadipate + CoA + NAD+ <=> Glutaryl-CoA + CO2 + NADH + H+ (R01933, EC 1.2.1.-). Catalysed by dihydrolipoyl dehydrogenase: lpdA.
Malonyl-[acyl-carrier protein] + Hexadecanoyl-[acp] <=> 3-Oxostearoyl-[acp]. Hexadecanoyl-[acp] + Malonyl-[acyl-carrier protein] <=> 3-Oxostearoyl-[acp] + Acyl-carrier protein + CO2 (R07762, EC 2.3.1.179). Catalysed by 3-oxoacyl-[acyl-carrier-protein] synthase II: VTA80_03350.
3-Oxostearoyl-[acp] <=> (3R)-3-Hydroxyoctadecanoyl-[acyl-carrier protein]. 3-Oxostearoyl-[acp] + NADPH + H+ <=> (3R)-3-Hydroxyoctadecanoyl-[acyl-carrier protein] + NADP+ (R07763, EC 1.1.1.100). Catalysed by 3-oxoacyl-[acyl-carrier protein] reductase: fabG, VTA80_04335, VTA80_07835.
Octanoic acid <=> [Lipoyl-carrier protein E2]-N6-octanoyl-L-lysine. ATP + Octanoic acid + Lipoyl-carrier protein E2 <=> [Lipoyl-carrier protein E2]-N6-octanoyl-L-lysine + AMP + Diphosphate (R12429, EC 6.3.1.20). Catalysed by lipoate---protein ligase: VTA80_04010.
Retinol <=> Retinal. Retinol + NAD+ <=> Retinal + NADH + H+ (R02124, EC 1.1.1.1). Catalysed by alcohol dehydrogenase: VTA80_07900; alcohol dehydrogenase, propanol-preferring: adhP (VTA80_09595), VTA80_17935.
CoA <=> Acyl-carrier protein. CoA + Apo-[acyl-carrier protein] <=> Adenosine 3',5'-bisphosphate + Acyl-carrier protein (R01625, EC 2.7.8.7). Catalysed by holo-[acyl-carrier protein] synthase: VTA80_12530.
Acetoacetyl-CoA <=> (S)-3-Hydroxybutanoyl-CoA. (S)-3-Hydroxybutanoyl-CoA + NADP+ <=> Acetoacetyl-CoA + NADPH + H+ (R01976, EC 1.1.1.157). Catalysed by 3-hydroxybutyryl-CoA dehydrogenase: VTA80_13245.
3-Oxopropanoate <=> beta-Alanine. beta-Alanine + 2-Oxoglutarate <=> 3-Oxopropanoate + L-Glutamate (R00908, EC 2.6.1.19, 2.6.1.55). Catalysed by 4-aminobutyrate aminotransferase / (S)-3-amino-2-methylpropionate transaminase / 5-aminovalerate transaminase: gabT; taurine---2-oxoglutarate transaminase: VTA80_17025.
Propanoyl-CoA <=> Propanoyl phosphate. Propanoyl-CoA + Orthophosphate <=> Propanoyl phosphate + CoA (R00921, EC 2.3.1.8). Catalysed by phosphate acetyltransferase: pta.
Propanoyl-CoA <=> 2-Methylacetoacetyl-CoA. Propanoyl-CoA + Acetyl-CoA <=> CoA + 2-Methylacetoacetyl-CoA (R00927, EC 2.3.1.16). Catalysed by acetyl-CoA acyltransferase: VTA80_02195.
Propanoyl-CoA <=> Enzyme N6-(S-propyldihydrolipoyl)lysine. Propanoyl-CoA + Enzyme N6-(dihydrolipoyl)lysine <=> CoA + Enzyme N6-(S-propyldihydrolipoyl)lysine (R10998, EC 2.3.1.168). Catalysed by 2-oxoisovalerate dehydrogenase E2 component (dihydrolipoyl transacylase): VTA80_09545.
2,5-Dichloro-4-oxohex-2-enedioate <=> 2,5-Dichloro-carboxymethylenebut-2-en-4-olide. 2,5-Dichloro-carboxymethylenebut-2-en-4-olide + H2O <=> 2,5-Dichloro-4-oxohex-2-enedioate (R06835, EC 3.1.1.45). Catalysed by carboxymethylenebutenolidase: VTA80_04230, VTA80_10610.
L-Glutamate <=> L-Glutamine. L-Glutamine + H2O <=> L-Glutamate + Ammonia (R00256, EC 3.5.1.2, 6.3.5.5). Catalysed by glutaminase: glsA (VTA80_22240); carbamoyl-phosphate synthase large subunit: carB; carbamoyl-phosphate synthase small subunit: carA; phosphoribosylformylglycinamidine synthase subunit PurQ / glutaminase: purQ.
L-Glutamate <=> D-Glutamate (R00260, EC 5.1.1.3). Catalysed by glutamate racemase: murI (VTA80_15795).
2-Oxoglutarate <=> L-Glutamate. 2 L-Glutamate + NADP+ <=> L-Glutamine + 2-Oxoglutarate + NADPH + H+ (R00114, EC 1.4.1.13). Catalysed by glutamate synthase (NADPH) large chain: gltB; glutamate synthase (NADPH) small chain: VTA80_18635, VTA80_18875.
L-Glutamate <=> (S)-1-Pyrroline-5-carboxylate. (S)-1-Pyrroline-5-carboxylate + NAD+ + 2 H2O <=> L-Glutamate + NADH + H+ (R00707, EC 1.2.1.88). Catalysed by RHH-type transcriptional regulator, proline utilization regulon repressor / proline dehydrogenase / delta 1-pyrroline-5-carboxylate dehydrogenase: VTA80_13930.
2-Oxoglutarate <=> L-Glutamate. L-Glutamate + NAD+ + H2O <=> 2-Oxoglutarate + Ammonia + NADH + H+ (R00243, EC 1.4.1.3). Catalysed by glutamate dehydrogenase (NAD(P)+): VTA80_13905.
(4R)-4-Hydroxy-2-oxoglutarate <=> L-erythro-4-Hydroxyglutamate. L-erythro-4-Hydroxyglutamate + 2-Oxoglutarate <=> (4R)-4-Hydroxy-2-oxoglutarate + L-Glutamate (R05052, EC 2.6.1.1). Catalysed by aspartate aminotransferase: VTA80_12250.
L-erythro-4-Hydroxyglutamate <=> L-1-Pyrroline-3-hydroxy-5-carboxylate. L-1-Pyrroline-3-hydroxy-5-carboxylate + NAD+ + 2 H2O <=> L-erythro-4-Hydroxyglutamate + NADH + H+ (R04444, EC 1.2.1.88). Catalysed by RHH-type transcriptional regulator, proline utilization regulon repressor / proline dehydrogenase / delta 1-pyrroline-5-carboxylate dehydrogenase: VTA80_13930.
L-erythro-4-Hydroxyglutamate <=> L-1-Pyrroline-3-hydroxy-5-carboxylate. L-1-Pyrroline-3-hydroxy-5-carboxylate + NADP+ + 2 H2O <=> L-erythro-4-Hydroxyglutamate + NADPH + H+ (R04445, EC 1.2.1.88). Catalysed by RHH-type transcriptional regulator, proline utilization regulon repressor / proline dehydrogenase / delta 1-pyrroline-5-carboxylate dehydrogenase: VTA80_13930.
L-erythro-4-Hydroxyglutamate <=> L-4-Hydroxyglutamate semialdehyde. L-erythro-4-Hydroxyglutamate + NADH + H+ <=> L-4-Hydroxyglutamate semialdehyde + NAD+ + H2O (R05051, EC 1.2.1.88). Catalysed by RHH-type transcriptional regulator, proline utilization regulon repressor / proline dehydrogenase / delta 1-pyrroline-5-carboxylate dehydrogenase: VTA80_13930.
Glycine <=> L-Threonine. L-Threonine <=> Glycine + Acetaldehyde (R00751, EC 4.1.2.48). Catalysed by threonine aldolase: VTA80_20725.
Ammonia <=> Carbamoyl phosphate. ATP + Ammonia + HCO3- <=> ADP + Carbamoyl phosphate + H2O (R00150, EC 2.7.2.2). Catalysed by carbamate kinase: arcC (VTA80_10855), arcC (VTA80_21770).
L-Aspartate <=> D-Aspartate (R00491, EC 5.1.1.13). Catalysed by aspartate racemase: VTA80_15100.
Acetate <=> Acetyl adenylate. ATP + Acetate <=> Diphosphate + Acetyl adenylate (R00316, EC 6.2.1.1). Catalysed by acetyl-CoA synthetase: acs.
Acetyl adenylate <=> Acetyl-CoA. Acetyl adenylate + CoA <=> AMP + Acetyl-CoA (R00236, EC 6.2.1.1). Catalysed by acetyl-CoA synthetase: acs.
Acetaldehyde <=> Acetate. Acetaldehyde + NAD+ + H2O <=> Acetate + NADH + H+ (R00710, EC 1.2.1.3). Catalysed by aldehyde dehydrogenase (NAD+): VTA80_03035, VTA80_20160.
Acetaldehyde <=> Acetate. Acetaldehyde + NADP+ + H2O <=> Acetate + NADPH + H+ (R00711, EC 1.2.1.-). Catalysed by aldehyde dehydrogenase: VTA80_09590, VTA80_22520.
(S)-Lactate <=> Lactoyl-CoA. Lactoyl-CoA + Propanoate <=> (S)-Lactate + Propanoyl-CoA (R01449, EC 2.8.3.1). Catalysed by propionate CoA-transferase: VTA80_04320, VTA80_04340.
Acetyl phosphate <=> Acetate. Acetyl phosphate + H2O <=> Acetate + Orthophosphate (R00317, EC 3.6.1.7). Catalysed by acylphosphatase: VTA80_01705.
Pyruvate <=> Acetyl-CoA. Acetyl-CoA + Formate <=> CoA + Pyruvate (R00212, EC 2.3.1.54). Catalysed by formate C-acetyltransferase: pflB (VTA80_02210).
Pyruvate <=> (R)-Lactate. (R)-Lactate + Acceptor <=> Pyruvate + Reduced acceptor (R00297, EC 1.1.99.6). Catalysed by D-lactate dehydrogenase: VTA80_18830.
Pyruvate <=> (S)-Lactate. (S)-Lactate + NAD+ <=> Pyruvate + NADH + H+ (R00703, EC 1.1.1.27). Catalysed by L-lactate dehydrogenase: VTA80_17685.
L-Cysteate <=> 3-Sulfopyruvate. L-Cysteate + 2-Oxoglutarate <=> 3-Sulfopyruvate + L-Glutamate (R02433, EC 2.6.1.1). Catalysed by aspartate aminotransferase: VTA80_12250.
D-Alanine <=> D-Alanyl-D-alanine. ATP + 2 D-Alanine <=> ADP + Orthophosphate + D-Alanyl-D-alanine (R01150, EC 6.3.2.4). Catalysed by D-alanine-D-alanine ligase: VTA80_03865, VTA80_09260.
Pyruvate <=> Mercaptopyruvate. Mercaptopyruvate + Thioredoxin <=> Hydrogen sulfide + Pyruvate + Thioredoxin disulfide (R03105, EC 2.8.1.2). Catalysed by thiosulfate/3-mercaptopyruvate sulfurtransferase: VTA80_12565.
3-Sulfinylpyruvate <=> 3-Sulfino-L-alanine. 3-Sulfino-L-alanine + 2-Oxoglutarate <=> 3-Sulfinylpyruvate + L-Glutamate (R02619, EC 2.6.1.1). Catalysed by aspartate aminotransferase: VTA80_12250.
3-Sulfino-L-alanine <=> Sulfur dioxide. 3-Sulfino-L-alanine <=> L-Alanine + Sulfur dioxide (R00863, EC 4.1.1.12). Catalysed by aspartate 4-decarboxylase: VTA80_19475.
L-Cysteine + [Enzyme]-cysteine <=> [Enzyme]-S-sulfanylcysteine. [Enzyme]-cysteine + L-Cysteine <=> [Enzyme]-S-sulfanylcysteine + L-Alanine (R07460, EC 2.8.1.7). Catalysed by cysteine desulfurase: VTA80_02560, VTA80_04240.
3-Sulfino-L-alanine <=> Hypotaurine. 3-Sulfino-L-alanine <=> Hypotaurine + CO2 (R02466, EC 4.1.1.15). Catalysed by glutamate decarboxylase: VTA80_03380.
Taurine <=> L-Cysteate. L-Cysteate <=> Taurine + CO2 (R01682, EC 4.1.1.15). Catalysed by glutamate decarboxylase: VTA80_03380.
Taurine <=> Sulfoacetaldehyde. Taurine + 2-Oxoglutarate <=> Sulfoacetaldehyde + L-Glutamate (R01684, EC 2.6.1.55). Catalysed by taurine---2-oxoglutarate transaminase: VTA80_17025.
Mercaptopyruvate <=> L-Cysteine. L-Cysteine + 2-Oxoglutarate <=> Mercaptopyruvate + Glutamate (R00896, EC 2.6.1.1). Catalysed by aspartate aminotransferase: VTA80_12250.
Phosphoenolpyruvate <=> Pyruvate. Nucleoside triphosphate + Pyruvate <=> NDP + Phosphoenolpyruvate (R02320, EC 2.7.1.40). Catalysed by pyruvate kinase: pyk.
Phosphoenolpyruvate <=> Enolpyruvoyl-2-diphospho-5'-guanosine. Phosphoenolpyruvate + GTP <=> Enolpyruvoyl-2-diphospho-5'-guanosine + Diphosphate (R12646, EC 2.7.7.105). Catalysed by 2-phospho-L-lactate/phosphoenolpyruvate guanylyltransferase: cofC.
Enolpyruvoyl-2-diphospho-5'-guanosine <=> Dehydro coenzyme F420-0. Enolpyruvoyl-2-diphospho-5'-guanosine + 7,8-Didemethyl-8-hydroxy-5-deazariboflavin <=> GMP + Dehydro coenzyme F420-0 (R12648, EC 2.7.8.28). Catalysed by LPPG:FO 2-phospho-L-lactate transferase: cofD.
Dehydro coenzyme F420-0 <=> Coenzyme F420-0. Coenzyme F420-0 + FMN <=> Dehydro coenzyme F420-0 + Reduced FMN (R12720, EC 1.3.8.17). Catalysed by dehydro coenzyme F420 reductase / coenzyme F420-0:L-glutamate ligase / coenzyme F420-1:gamma-L-glutamate ligase: VTA80_16970.
Oxaloacetate <=> L-Aspartate. L-Aspartate + H2O + Oxygen <=> Oxaloacetate + Ammonia + Hydrogen peroxide (R00357, EC 1.4.3.16). Catalysed by L-aspartate oxidase: VTA80_06850.
2-Oxoglutarate <=> Succinyl-CoA. 2-Oxoglutarate + CoA + NAD+ <=> Succinyl-CoA + CO2 + NADH + H+ (R08549, EC 1.2.1.105). Catalysed by dihydrolipoyl dehydrogenase: lpdA; multifunctional 2-oxoglutarate metabolism enzyme: VTA80_14630.
D-Glutamate <=> D-Glutamine. D-Glutamine + H2O <=> D-Glutamate + Ammonia (R01579, EC 3.5.1.2). Catalysed by glutaminase: glsA; phosphoribosylformylglycinamidine synthase subunit PurQ / glutaminase: purQ.
2-Hydroxy-6-oxoocta-2,4,7-trienoate <=> 3-Vinylcatechol. 3-Vinylcatechol + Oxygen <=> 2-Hydroxy-6-oxoocta-2,4,7-trienoate (R05404, EC 1.13.11.2). Catalysed by catechol 2,3-dioxygenase: VTA80_03690.
2-Methylpropanoyl-CoA <=> 2-Methylprop-2-enoyl-CoA. 2-Methylpropanoyl-CoA + Acceptor <=> 2-Methylprop-2-enoyl-CoA + Reduced acceptor (R02661, EC 1.3.8.1). Catalysed by butyryl-CoA dehydrogenase: VTA80_04315.
(S)-3-Hydroxyisobutyrate <=> (S)-Methylmalonate semialdehyde. (S)-3-Hydroxyisobutyrate + NAD+ <=> (S)-Methylmalonate semialdehyde + NADH + H+ (R05066, EC 1.1.1.31). Catalysed by 3-hydroxyisobutyrate dehydrogenase: VTA80_06165.
(S)-Methylmalonate semialdehyde <=> Propanoyl-CoA. (S)-Methylmalonate semialdehyde + CoA + NAD+ <=> Propanoyl-CoA + CO2 + NADH + H+ (R00935, EC 1.2.1.27). Catalysed by malonate-semialdehyde dehydrogenase (acetylating) / methylmalonate-semialdehyde dehydrogenase: VTA80_17035.
(S)-Methylmalonate semialdehyde <=> Methylmalonate. (S)-Methylmalonate semialdehyde + NAD+ + H2O <=> Methylmalonate + NADH + H+ (R03869, EC 1.2.1.3). Catalysed by aldehyde dehydrogenase (NAD+): VTA80_03035, VTA80_20160.
(S)-Methylmalonate semialdehyde <=> L-3-Aminoisobutanoate. L-3-Aminoisobutanoate + 2-Oxoglutarate <=> (S)-Methylmalonate semialdehyde + L-Glutamate (R04188, EC 2.6.1.22). Catalysed by 4-aminobutyrate aminotransferase / (S)-3-amino-2-methylpropionate transaminase / 5-aminovalerate transaminase: gabT.
2-Methylpropanoyl-CoA <=> [Dihydrolipoyllysine-residue (2-methylpropanoyl)transferase] S-(2-methylpropanoyl)dihydrolipoyllysine. 2-Methylpropanoyl-CoA + Enzyme N6-(dihydrolipoyl)lysine <=> CoA + [Dihydrolipoyllysine-residue (2-methylpropanoyl)transferase] S-(2-methylpropanoyl)dihydrolipoyllysine (R02662, EC 2.3.1.168). Catalysed by 2-oxoisovalerate dehydrogenase E2 component (dihydrolipoyl transacylase): VTA80_09545.
Maleylpyruvate <=> 3-Fumarylpyruvate (R03868, EC 5.2.1.4). Catalysed by maleylpyruvate isomerase: VTA80_03940.
Mandelonitrile <=> Prunasin. Prunasin + H2O <=> Mandelonitrile + D-Glucose (R02558, EC 3.2.1.21). Catalysed by beta-glucosidase: VTA80_01505, VTA80_07980, VTA80_16710, VTA80_17075; beta-glucosidase: VTA80_04400, VTA80_13940.
Prunasin <=> Amygdalin. Prunasin + D-Glucose <=> Amygdalin + H2O (R02985, EC 3.2.1.21). Catalysed by beta-glucosidase: VTA80_01505, VTA80_07980, VTA80_16710, VTA80_17075; beta-glucosidase: VTA80_04400, VTA80_13940.
Quercetin <=> Isoquercitrin. Isoquercitrin + H2O <=> Quercetin + beta-D-Glucose (R13065, EC 3.2.1.21). Catalysed by beta-glucosidase: VTA80_01505, VTA80_07980, VTA80_16710, VTA80_17075; beta-glucosidase: VTA80_04400, VTA80_13940.
Itaconate <=> Itaconyl-CoA. ATP + Itaconate + CoA <=> ADP + Orthophosphate + Itaconyl-CoA (R02404, EC 6.2.1.5). Catalysed by succinyl-CoA synthetase alpha subunit: sucD; succinyl-CoA synthetase beta subunit: sucC.
Glycerone phosphate <=> Methylglyoxal. Glycerone phosphate <=> Methylglyoxal + Orthophosphate (R01016, EC 4.2.3.3). Catalysed by methylglyoxal synthase: VTA80_13680.
D-Fructose 6-phosphate <=> D-Fructose 1,6-bisphosphate. Diphosphate + D-Fructose 6-phosphate <=> Orthophosphate + D-Fructose 1,6-bisphosphate (R00764, EC 2.7.1.90). Catalysed by diphosphate-dependent phosphofructokinase: VTA80_02465; ATP-dependent phosphofructokinase / diphosphate-dependent phosphofructokinase: VTA80_00740.

This pathway is Metabolic pathways - Pengzhenrongella phosphoraccumulans.
KEGG pathway pphp01100
